# Cardiolipin Biosynthesis CL(a-13:0/19:0/i-22:0/a-25:0) (SMP0327944)

Organism: Mus musculus
Category: Metabolite Pathway / Metabolic

## Description
Cardiolipin (CL) is an important component of the inner mitochondrial membrane where it constitutes about 20% of the total lipid composition. It is essential for the optimal function of numerous enzymes that are involved in mitochondrial energy metabolism (Wikipedia). Cardiolipin biosynthesis occurs mainly in the mitochondria, but there also exists an alternative synthesis route for CDP-diacylglycerol that takes place in the endoplasmic reticulum. This second route may supplement this pathway. All membrane-localized enzymes are coloured dark green in the image. First, dihydroxyacetone phosphate (or glycerone phosphate) from glycolysis is used by the cytosolic enzyme glycerol-3-phosphate dehydrogenase [NAD(+)] to synthesize sn-glycerol 3-phosphate. Second, the mitochondrial outer membrane enzyme glycerol-3-phosphate acyltransferase esterifies an acyl-group to the sn-1 position of sn-glycerol 3-phosphate to form 1-acyl-sn-glycerol 3-phosphate (lysophosphatidic acid or LPA). Third, the enzyme 1-acyl-sn-glycerol-3-phosphate acyltransferase converts LPA into phosphatidic acid (PA or 1,2-diacyl-sn-glycerol 3-phosphate) by esterifying an acyl-group to the sn-2 position of the glycerol backbone. PA is then transferred to the inner mitochondrial membrane to continue cardiolipin synthesis. Fourth, magnesium-dependent phosphatidate cytidylyltransferase catalyzes the conversion of PA into CDP-diacylglycerol. Fifth, CDP-diacylglycerol--glycerol-3-phosphate 3-phosphatidyltransferase synthesizes phosphatidylglycerophosphate (PGP). Sixth, phosphatidylglycerophosphatase and protein-tyrosine phosphatase dephosphorylates PGP to form phosphatidylglycerol (PG). Last, cardiolipin synthase catalyzes the synthesis of cardiolipin by transferring a phosphatidyl group from a second CDP-diacylglycerol to PG. It requires a divalent metal cation cofactor.

## Reactions among these elements
1. Dihydroxyacetone phosphate + NADH => Glycerol 3-phosphate + NAD; catalyst: Glycerol-3-phosphate dehydrogenase [NAD(+)], cytoplasmic (Gpd1)
2. Anteisotridecanoyl-CoA + Glycerol 3-phosphate => Coenzyme A + LysoPA(a-13:0/0:0); catalyst: Glycerol-3-phosphate acyltransferase

## Proteins
Glycerol-3-phosphate dehydrogenase [NAD(+)], cytoplasmic (Gpd1, P13707); Glycerol-3-phosphate dehydrogenase [NAD(+)], cytoplasmic (Gpd1, Q5DTS5); 1-Acyl-sn-glycerol-3-phosphate acyltransferase epsilon (Agpat5, Q9D1E8); 1-acyl-sn-glycerol-3-phosphate acyltransferase epsilon (Agpat5, Q8CGN6); Phosphatidate cytidylyltransferase 2 (Cds2, Q99L43); Phosphatidate cytidylyltransferase 2 (Cds2, Q6NSU1); CDP-diacylglycerol--glycerol-3-phosphate 3-phosphatidyltransferase, mitochondrial (Pgs1, Q8BHF7); CDP-diacylglycerol--glycerol-3-phosphate 3-phosphatidyltransferase, mitochondrial (Pgs1, Q8R4R7); Phosphatidylglycerophosphatase and protein-tyrosine phosphatase 1 (Ptpmt1, Q66GT5); Phosphatidylglycerophosphatase and protein-tyrosine phosphatase 1 (Ptpmt1, Q9D622); Glycerol-3-phosphate acyltransferase; Cardiolipin synthase

## Genes in the diagram
Gpam, Crls1

## Metabolites
Anteisotridecanoyl-CoA; CDP-DG(i-22:0/a-25:0); Coenzyme A; Cytidine monophosphate; Cytidine triphosphate; Dihydroxyacetone phosphate; Glycerol 3-phosphate; Hydrogen Ion; LysoPA(a-13:0/0:0); NAD; NADH; Nonadecanoyl-CoA; PG(16:0/16:0); Phosphate; Pyrophosphate; Water

## References
PMID 3027100, PMID 3755721, PMID 3015943, PMID 1721057, PMID 16682971, PMID 16141072